Sulfur cycle - Achromobacter sp. ES-001
KEGG pathway acha01320
Organism: Achromobacter sp. ES-001 (Prokaryotes > Bacteria > Betaproteobacteria > Achromobacter)
Derived from the reference map by orthology, which does not show that the pathway is active here.
Class: Pathway map

Sulfur is one of the six most common chemical elements CHNOPS that constitute living organisms. This map shows a biogeochemical cycle of sulfur compounds and how different microorganisms are responsible for chemical transformations under different environments including atmospheric, hydrospheric and lithospheric environments. Details of chemical reactions and responsible enzymes are shown in map00920 for Sulfur metabolism. Here chemical transformations are represented by KEGG modules, including sulfur reduction from elemental sulfur to hydrogen sulfide by sulfur-reducing bacteria and archaea, sulfide oxidation from hydrogen sulfide to elemental sulfur by sulfur-oxidizing phototrophs, sulfur oxidataion from thiosulfate to sulfate by sulfur-oxidizing chemotrophs, dissimilatory sulfate reduction by sulfate-reducing bacteria and archaea, and assimilatory sulfate reduction by both prokaryotes and eukaryotes excluding animals.

Assimilatory sulfate reduction, sulfate => H2S (module M00176, partly present)
1) Sulfate => Adenylyl sulfate. ATP + Sulfate <=> Diphosphate + Adenylyl sulfate (R00529, EC 2.7.7.4). Catalysed by sulfate adenylyltransferase subunit 1: KYT87_07455; sulfate adenylyltransferase subunit 2: cysD (KYT87_07450).
2) Adenylyl sulfate => 3'-Phosphoadenylyl sulfate. Reaction R00509. No gene is listed for this step.
3) 3'-Phosphoadenylyl sulfate => Sulfite. Thioredoxin + 3'-Phosphoadenylyl sulfate <=> Thioredoxin disulfide + Sulfite + Adenosine 3',5'-bisphosphate (R02021, EC 1.8.4.8). Catalysed by phosphoadenosine phosphosulfate reductase: KYT87_07445.
4) Sulfite => Hydrogen sulfide. Hydrogen sulfide + 3 NADP+ + 3 H2O <=> Sulfite + 3 NADPH + 3 H+ (R00858, EC 1.8.1.2). Catalysed by sulfite reductase (NADPH) flavoprotein alpha-component: KYT87_17475; sulfite reductase (NADPH) hemoprotein beta-component: KYT87_26940.

Further reactions
- Thiosulfate => Tetrathionate. 2 Thiosulfate + 2 Ferricytochrome c <=> Tetrathionate + 2 Ferrocytochrome c (R00029, EC 1.8.2.2). Catalysed by thiosulfate dehydrogenase: KYT87_13475.
- Links Tetrathionate and Thiosulfate. Tetrathionate + 2 e- <=> 2 Thiosulfate (R10150). Catalysed by tetrathionate reductase subunit A: ttrA (KYT87_10505); tetrathionate reductase subunit B: KYT87_10495; tetrathionate reductase subunit C: nrfD (KYT87_10500).
